KBase model GCF_000012805.1: Riboflavin metabolism
Organism: Nitrosococcus oceani ATCC 19707
9 reactions and 6 genes.
The model file names no subsystems; reactions are grouped by the subsystem or pathway that their identifiers have in BiGG, VMH, KEGG or MetaCyc, so a group may be only a fragment of its pathway.

reaction | equation | compartment | EC | gene rule | PMID
rxn05040_c0: D-ribulose 5-phosphate formate-lyase (L-3,4-dihydroxybutan-2-one 4-phosphate-forming) | D-Ribulose5-phosphate -> Formate + H+ + 3-4-dihydroxy-2-butanone4-phosphate | cytosol | 4.1.99.12 | NOC_RS10850 | -
rxn03080_c0: 5-amino-6-(D-ribitylamino)uracil butanedionetransferase | 4--1-D-Ribitylamino-5-aminouracil + 3-4-dihydroxy-2-butanone4-phosphate <-> 2 H2O + Phosphate + H+ + 6-7-Dimethyl-8--1-D-ribityllumazine | cytosol | 2.5.1.78 | NOC_RS04385 | -
rxn00048_c0: 6,7-Dimethyl-8-(1-D-ribityl)lumazine:6,7-dimethyl-8-(1-D-ribityl)lumazine 2,3-butanediyltransferase | H+ + 2 6-7-Dimethyl-8--1-D-ribityllumazine -> Riboflavin + 4--1-D-Ribitylamino-5-aminouracil | cytosol | 2.5.1.9 | NOC_RS10855 | -
rxn00392_c0: ATP:riboflavin 5'-phosphotransferase | ATP + Riboflavin <-> ADP + FMN + H+ | cytosol | 2.7.1.26 | NOC_RS10910 | -
rxn00122_c0: ATP:FMN adenylyltransferase | ATP + FMN -> PPi + FAD | cytosol | 2.7.7.2 | NOC_RS10910 | -
rxn00300_c0: GTP 7,8-8,9-dihydrolase (diphosphate-forming) | 3 H2O + GTP -> PPi + Formate + 3 H+ + 2,5-Diamino-6-(5'-phosphoribosylamino)-4-pyrimidineone | cytosol | 3.5.4.25 | NOC_RS10850 | -
rxn02475_c0: 2,5-Diamino-6-hydroxy-4-(5-phosphoribosylamino)-pyrimidine 2-aminohydrolase | H2O + H+ + 2,5-Diamino-6-(5'-phosphoribosylamino)-4-pyrimidineone -> NH3 + 5-Amino-6--5-phosphoribosylaminouracil | cytosol | 3.5.4.26 | NOC_RS10860 and NOC_RS05870 | -
rxn02474_c0: 5-amino-6-(5-phosphoribitylamino)uracil:NADP+ 1'-oxidoreductase | NADP + 5-Amino-6--5-phosphoribitylaminouracil <-> NADPH + H+ + 5-Amino-6--5-phosphoribosylaminouracil | cytosol | 1.1.1.193 | NOC_RS10860 and NOC_RS05870 | -
rxn05039_c0: pyrimidine phosphatase | H2O + 5-Amino-6--5-phosphoribitylaminouracil -> Phosphate + 4--1-D-Ribitylamino-5-aminouracil | cytosol | 3.1.3.-, 3.1.3.104 | - | -

Genes: NOC_RS10850, NOC_RS10910, NOC_RS04385, NOC_RS10855, NOC_RS10860, NOC_RS05870